Arginine biosynthesis in Saccharomyces cerevisiae S288C
Subsystem of The Consensus Genome-Scale Metabolic Model of Yeast (hongzhonglu/digital_cell_course), a genome-scale metabolic model of Saccharomyces cerevisiae S288C. It holds 7 reactions and 6 genes.

1. ornithine carbamoyltransferase (r_0816), EC 2.1.3.3
   carbamoyl phosphate + ornithine → H+ + L-citrulline + phosphate  (cytoplasm)
   Genes: ARG3

2. argininosuccinate synthase (r_0208), EC 6.3.4.5
   ATP + L-aspartate + L-citrulline ⇌ (N(omega)-L-arginino)succinic acid + AMP + diphosphate + H+  (cytoplasm)
   Genes: ARG1
   Evidence: PMID 35347
   Note: MetaNetX ID curated (PR #220)

3. argininosuccinate lyase (r_0207), EC 4.3.2.1
   (N(omega)-L-arginino)succinic acid ⇌ fumarate + L-arginine  (cytoplasm)
   Genes: ARG4
   Note: MetaNetX ID curated (PR #220)

4. acetylglutamate kinase (r_0115), EC 1.2.1.38, 2.7.2.8
   ATP + N-acetyl-L-glutamate → ADP + N-acetyl-L-gamma-glutamyl phosphate  (mitochondrion)
   Genes: ARG56

5. N-acetyl-g-glutamyl-phosphate reductase (r_0759), EC 1.2.1.38, 2.7.2.8
   H+ + N-acetyl-L-gamma-glutamyl phosphate + NADPH → 2-acetamido-5-oxopentanoate + NADP(+) + phosphate  (mitochondrion)
   Genes: ARG56

6. acteylornithine transaminase (r_0118), EC 2.6.1.11
   2-acetamido-5-oxopentanoate + L-glutamate → 2-oxoglutarate + N(2)-acetyl-L-ornithine  (mitochondrion)
   Genes: ARG8

7. ornithine transacetylase (r_0818), EC 2.3.1.1, 2.3.1.35
   L-glutamate + N(2)-acetyl-L-ornithine → N-acetyl-L-glutamate + ornithine  (mitochondrion)
   Genes: ARG7